Sphingolipid metabolism in Bacillus cereus E33L
Subsystem of AGORA2 Bacillus cereus E33L, a genome-scale metabolic model of Bacillus cereus E33L, version 2.01. It holds 6 reactions and 12 genes.

reaction | equation | compartment | EC | gene rule | PMID
N-Acetyl-D-galactosaminyl-(N-acetylneuraminyl)-D-galactosyl-D-glucosylceramide Hydrolase | N-Acetyl-D-galactosaminyl-1,4-beta-N-acetylneuraminyl-2,3-alpha-D- galactosyl-1,4-beta-D-glucosylceramide + H2O <=> N-acetylneuraminate + GA2 | cytosol | - | BF28_RS26035 | -
(N-Acetylneuraminyl)-D-galactosyl-D-glucosylceramide hydrolase | beta-D-Galactosyl-1,4-beta-D-glucosylceramide + N-acetylneuraminate <=> alpha-N-acetylneuraminosyl-(2->3)-beta-D-galactosyl-(1->4)-beta-D-glucosylceramide(1-) + H2O | cytosol | - | BF28_RS26035 | -
beta-D-Galactosyl-1,4-beta-D-glucosylceramide galactohydrolase | beta-D-Galactosyl-1,4-beta-D-glucosylceramide + H2O <=> D-Galactose + D-glucosyl-N-acylsphingosine | cytosol | - | BF28_RS29375 or BF28_RS00170 or BF28_RS00180 or WP_000834473.1 or BF28_RS02400 | -
beta-D-Galactosyl-1,4-beta-D-glucosylceramide galactohydrolase | beta-D-Galactosyl-1,4-beta-D-glucosylceramide + H2O <=> beta D-Galactose + D-glucosyl-N-acylsphingosine | cytosol | - | BF28_RS00180 or BF28_RS02400 or WP_000834473.1 or BF28_RS00170 or BF28_RS29375 | -
Sphingomyelin Phosphodiesterase | H2O + sphingomyelin betaine => choline phosphate(1-) + N-acylsphingosine + H+ | cytosol | 3.1.4.12 | BF28_RS12890 or BF28_RS10375 or WP_000748622.1 or WP_001171062.1 or WP_001069257.1 or BF28_RS18735 | -
Sialidase, Cytosol (Neu2) | N-acetylneuraminosyl-D-galactosyl-N-acetyl-D-galactosaminyl-(N-acetylneuraminosyl)-D-galactosyl-D-glucosylceramide dianion + H2O => N-acetylneuraminate + ganglioside GM1 | cytosol | - | BF28_RS26035 | -

Genes: BF28_RS26035, BF28_RS29375, BF28_RS00170, BF28_RS00180, WP_000834473.1, BF28_RS02400, BF28_RS12890, BF28_RS10375, WP_000748622.1, WP_001171062.1, WP_001069257.1, BF28_RS18735